Bacteroides sp. 9_1_42FAA (cgj-tang/MAMBO_MCMC_run): Glutamate metabolism
Organism: Bacteroides sp.
7 reactions and 12 genes.
The model file names no subsystems; reactions are grouped by the subsystem or pathway that their identifiers have in BiGG, VMH, KEGG or MetaCyc, so a group may be only a fragment of its pathway.

1. glutamine synthetase, EC 6.3.1.2
   ATP + L-glutamate(1-) + Ammonium => ADP + L-glutamine + H+ + phosphate  (cytosol)
   Genes: 457395.6.peg.1409 or 457395.6.peg.2567 or 457395.6.peg.3746

2. glutaminase, EC 3.5.1.2
   L-glutamine + H2O => L-glutamate(1-) + Ammonium  (cytosol)
   Genes: 457395.6.peg.163 or 457395.6.peg.3202

3. Glutamate Decarboxylase, EC 4.1.1.15
   L-glutamate(1-) + H+ => 4-Aminobutanoate + CO2  (cytosol)
   Genes: 0000000.0.peg.162

4. glutamate dehydrogenase (NAD), EC 1.4.1.4
   L-glutamate(1-) + H2O + NAD+ => 2-Oxoglutarate + H+ + NADH + Ammonium  (cytosol)
   Genes: 457395.6.peg.2891 or 457395.6.peg.2897

5. glutamate dehydrogenase (NADP), EC 1.4.1.4
   L-glutamate(1-) + H2O + NADP+ <=> 2-Oxoglutarate + H+ + NADPH + Ammonium  (cytosol)
   Genes: 457395.6.peg.2891 or 457395.6.peg.2897

6. L-Glutamate:NADP+ oxidoreductase (transaminating), EC 1.4.1.13
   2 L-glutamate(1-) + NADP+ <=> 2-Oxoglutarate + L-glutamine + H+ + NADPH  (cytosol)
   Genes: 0000000.0.peg.280 and 0000000.0.peg.281

7. glutamate synthase (NADPH), EC 1.4.1.13
   2-Oxoglutarate + L-glutamine + H+ + NADPH => 2 L-glutamate(1-) + NADP+  (cytosol)
   Genes: 457395.6.peg.280 and 457395.6.peg.281